Glycerophospholipid metabolism in Blautia sp. CAG:257
Subsystem of 1262756.0 (lanl/friendlyNets), a genome-scale metabolic model of Blautia sp. CAG:257. It holds 3 reactions and 1 gene.
The model file names no subsystems; reactions are grouped by the subsystem or pathway that their identifiers have in BiGG, VMH, KEGG or MetaCyc, so a group may be only a fragment of its pathway.

1. sn-Glycerol-3-phosphate:NADP+ 2-oxidoreductase, EC 1.1.1.94
   NADP + Glycerol-3-phosphate <=> NADPH + H+ + Glycerone-phosphate  (cytosol)
   Genes: CDA06605.1

2. sn-Glycerol-3-phosphate:NAD+ 2-oxidoreductase, EC 1.1.1.8, 1.1.1.94
   NAD + Glycerol-3-phosphate <=> NADH + H+ + Glycerone-phosphate  (cytosol)
   Genes: CDA06605.1

3. CDPglycerol phosphoglycerohydrolase, EC 3.6.1.16
   CMP + 2 H+ + Glycerol-3-phosphate => H2O + CDPglycerol  (cytosol)